Glycolysis/gluconeogenesis in Klebsiella pneumoniae subsp pneumoniae KPNIH23
Subsystem of AGORA2 Klebsiella pneumoniae subsp pneumoniae KPNIH23, a genome-scale metabolic model of Klebsiella pneumoniae subsp pneumoniae KPNIH23, version 2.01. It holds 36 reactions and 99 genes.
Reactions are grouped by the subsystem they have in other AGORA2 strains.

reaction | equation | compartment | EC | gene rule | PMID
6-phospho-beta-glucosidase | Water + Salicin 6-phosphate -> 2-(Hydroxymethyl)phenol + D-Glucose 6-phosphate | cytoplasm | 3.2.1.86 | WP_002886908.1 or KPNIH23_RS10350 or WP_002895865.1 or WP_004148093.1 or WP_002913829.1 or KPNIH23_RS16465 or WP_002914970.1 or WP_002914881.1 or KPNIH23_RS19400 or KPNIH23_RS26980 or WP_002912837.1 or WP_002916322.1 or KPNIH23_RS18745 or WP_002901977.1 or KPNIH23_RS12325 or KPNIH23_RS14095 | -
alpha-D-Glucose 6-phosphate ketol-isomerase | D-Glucose 6-phosphate <-> beta-D-glucose 6-phosphate | cytoplasm | 5.3.1.9 | KPNIH23_RS18500 or WP_002884631.1 | -
beta-D-Glucose 6-phosphate ketol-isomerase | beta-D-glucose 6-phosphate <-> D-Fructose 6-phosphate | cytoplasm | 5.3.1.9 | WP_002884631.1 or KPNIH23_RS18500 | -
Phosphofructokinase | ATP + D-Fructose 6-phosphate -> ADP + D-Fructose 1,6-bisphosphate + proton | cytoplasm | 2.7.1.11 | 1168064.3.2450_22.peg or 1168064.3.3132_22.peg or 1168064.3.557_23.peg | -
Fructose-Bisphosphate Aldolase | D-Fructose 1,6-bisphosphate <-> Dihydroxyacetone phosphate + Glyceraldehyde 3-phosphate | cytoplasm | 4.1.2.13 | 1168064.3.2067_4.peg or 1168064.3.3059_5.peg or 1168064.3.813_5.peg | -
Triose-Phosphate Isomerase | Dihydroxyacetone phosphate <-> Glyceraldehyde 3-phosphate | cytoplasm | 5.3.1.1 | 1168064.3.2481_45.peg | -
Glyceraldehyde-3-Phosphate Dehydrogenase | Glyceraldehyde 3-phosphate + Nicotinamide adenine dinucleotide + hydrogenphosphate <-> 3-Phospho-D-glyceroyl phosphate + proton + Nicotinamide adenine dinucleotide - reduced | cytoplasm | 1.2.1.12, 1.2.1.59 | 1168064.3.733_11.peg or 1168064.3.734_11.peg | -
Acylphosphatase | 3-Phospho-D-glyceroyl phosphate + Water -> 3-Phospho-D-glycerate + proton + hydrogenphosphate | cytoplasm | 3.6.1.7 | KPNIH23_RS20250 | -
Phosphoglycerate Kinase | 3-Phospho-D-glycerate + ATP <-> 3-Phospho-D-glyceroyl phosphate + ADP | cytoplasm | 2.7.2.3 | 1168064.3.3058_30.peg | -
D-Glyceraldehyde-3-phosphate:NADP+ oxidoreductase(phosphorylating) | Glyceraldehyde 3-phosphate + Nicotinamide adenine dinucleotide phosphate + hydrogenphosphate <-> 3-Phospho-D-glyceroyl phosphate + proton + Nicotinamide adenine dinucleotide phosphate - reduced | cytoplasm | 1.2.1.13, 1.2.1.59 | 1168064.3.5381_12.peg | -
Phosphoglycerate Mutase | D-Glycerate 2-phosphate <-> 3-Phospho-D-glycerate | cytoplasm | 5.4.2.1, 5.4.2.11, 5.4.2.12 | 1168064.3.1622_34.peg or 1168064.3.3843_33.peg or 1168064.3.4502_33.peg or 1168064.3.5427_33.peg | -
Fructose-Bisphosphatase | D-Fructose 1,6-bisphosphate + Water -> D-Fructose 6-phosphate + hydrogenphosphate | cytoplasm | 3.1.3.11 | 1168064.3.1292_8.peg or 1168064.3.2477_10.peg | -
Glucose-6-Phosphate Isomerase | D-Glucose 6-phosphate <-> D-Fructose 6-phosphate | cytoplasm | 5.3.1.9 | 1168064.3.1918_27.peg | -
Phosphoglucomutase | D-Glucose 1-phosphate <-> D-Glucose 6-phosphate | cytoplasm | 5.4.2.2, 5.4.2.5, 5.4.2.8 | KPNIH23_RS19655 | -
Salicin 6 phosphate glucohydrolase | Water + Salicin 6-phosphate -> 2-(Hydroxymethyl)phenol + beta-D-glucose 6-phosphate | cytoplasm | 3.2.1.86 | KPNIH23_RS11860 or WP_002914970.1 or WP_002914881.1 or WP_002916322.1 or KPNIH23_RS18745 or KPNIH23_RS19400 or WP_002912837.1 or KPNIH23_RS26980 or KPNIH23_RS12325 or WP_002901977.1 or KPNIH23_RS14095 or WP_002886908.1 or WP_004148093.1 or WP_002895865.1 or KPNIH23_RS10350 or WP_002913829.1 or KPNIH23_RS16465 or KPNIH23_RS14095 or WP_002901977.1 or KPNIH23_RS12325 or WP_002912837.1 or KPNIH23_RS26980 or KPNIH23_RS19400 or WP_002916322.1 or KPNIH23_RS18745 or WP_002914881.1 or WP_002914970.1 or KPNIH23_RS16465 or WP_002913829.1 or KPNIH23_RS10350 or WP_004148093.1 or WP_002895865.1 or WP_002886908.1 | -
Arbutin 6-phosphate glucohydrolase | Arbutin 6-phosphate + Water -> D-Glucose 6-phosphate + Hydroquinone | cytoplasm | 3.2.1.86 | KPNIH23_RS10350 or WP_002895865.1 or WP_004148093.1 or WP_002886908.1 or WP_002913829.1 or KPNIH23_RS16465 or WP_002912837.1 or KPNIH23_RS19400 or KPNIH23_RS26980 or WP_002916322.1 or KPNIH23_RS18745 or WP_002914970.1 or WP_002914881.1 or KPNIH23_RS12325 or WP_002901977.1 or KPNIH23_RS14095 | -
Arbutin 6-phosphate glucohydrolase | Arbutin 6-phosphate + Water -> beta-D-glucose 6-phosphate + Hydroquinone | cytoplasm | 3.2.1.86 | KPNIH23_RS11860 or WP_002914881.1 or WP_002914970.1 or WP_002912837.1 or KPNIH23_RS26980 or KPNIH23_RS19400 or KPNIH23_RS18745 or WP_002916322.1 or KPNIH23_RS14095 or WP_002901977.1 or KPNIH23_RS12325 or WP_002886908.1 or KPNIH23_RS10350 or WP_002895865.1 or WP_004148093.1 or KPNIH23_RS16465 or WP_002913829.1 or WP_002913829.1 or KPNIH23_RS16465 or KPNIH23_RS10350 or WP_002895865.1 or WP_004148093.1 or WP_002886908.1 or WP_002901977.1 or KPNIH23_RS12325 or KPNIH23_RS14095 or KPNIH23_RS26980 or KPNIH23_RS19400 or WP_002912837.1 or WP_002916322.1 or KPNIH23_RS18745 or WP_002914970.1 or WP_002914881.1 | -
alcohol dehydrogenase (ethanol) | Ethanol + Nicotinamide adenine dinucleotide <-> Acetaldehyde + proton + Nicotinamide adenine dinucleotide - reduced | cytoplasm | 1.1.1.1, 1.1.1.71 | WP_002901258.1 or KPNIH23_RS25315 or WP_002886990.1 or KPNIH23_RS25135 or KPNIH23_RS03580 or WP_002904422.1 or KPNIH23_RS04880 or WP_004151164.1 or WP_004173730.1 or WP_002901714.1 or KPNIH23_RS19005 or WP_004173351.1 or KPNIH23_RS24660 or WP_004151585.1 or WP_004151427.1 or KPNIH23_RS15675 or KPNIH23_RS03580 or KPNIH23_RS25135 or WP_002886990.1 or KPNIH23_RS25315 or WP_002901258.1 or WP_004173730.1 or WP_004151164.1 or KPNIH23_RS04880 or WP_002904422.1 or WP_004151585.1 or WP_004173351.1 or KPNIH23_RS24660 or KPNIH23_RS19005 or WP_002901714.1 or KPNIH23_RS15675 or WP_004151427.1 | -
Aldehyde Dehydrogenase (Acetaldehyde, NAD) | Acetaldehyde + Water + Nicotinamide adenine dinucleotide -> Acetate + 2 proton + Nicotinamide adenine dinucleotide - reduced | cytoplasm | 1.2.1.3, 1.2.1.5 | WP_002915818.1 or WP_002901243.1 or KPNIH23_RS13555 or KPNIH23_RS13035 or WP_004151810.1 or WP_004151779.1 or WP_004151035.1 or KPNIH23_RS26715 or WP_004151568.1 or WP_004152003.1 or WP_004150814.1 | -
Acetyl Coenzyme A Synthetase | Acetate + ATP + Coenzyme A -> Acetyl-CoA + AMP + Diphosphate | cytoplasm | 6.2.1.1 | KPNIH23_RS17390 or WP_002885145.1 | -
pyruvate dehydrogenase (dihydrolipoamide) reversible | S-Acetyldihydrolipoamide + Coenzyme A <-> Acetyl-CoA + dihydrolipoamide | cytoplasm | 2.3.1.12 | KPNIH23_RS08205 or KPNIH23_RS18330 | -
pyruvate dehydrogenase (dihydrolipoamide dehydrogenase) | dihydrolipoamide + Nicotinamide adenine dinucleotide -> proton + lipoamide + Nicotinamide adenine dinucleotide - reduced | cytoplasm | 1.8.1.4 | KPNIH23_RS18325 or WP_004151782.1 | -
Thiamin diphosphate carboxylase | Acetaldehyde + Thiamine diphosphate <-> Hydroxy ethyl Thiamin diphosphate | cytoplasm | - | KPNIH23_RS15030 or KPNIH23_RS15030 | -
aldehyde dehydrogenase D glyceraldehyde NAD | D-Glyceraldehyde + Water + Nicotinamide adenine dinucleotide -> D-glycerate + 2 proton + Nicotinamide adenine dinucleotide - reduced | cytoplasm | - | KPNIH23_RS13035 or KPNIH23_RS13555 or WP_002901243.1 or WP_002915818.1 or WP_004150814.1 or WP_004152003.1 or WP_004151568.1 or KPNIH23_RS26715 or WP_004151035.1 or WP_004151779.1 or WP_004151810.1 | -
6-phospho-beta-glucosidase | 6-Phospho-beta-D-glucosyl-(1,4)-D-glucose + Water -> D-Glucose 6-phosphate + D-glucose | cytoplasm | 3.2.1.86 | WP_002914970.1 or WP_002914881.1 or WP_002916322.1 or KPNIH23_RS18745 or WP_002912837.1 or KPNIH23_RS26980 or KPNIH23_RS19400 or KPNIH23_RS12325 or WP_002901977.1 or KPNIH23_RS14095 or WP_002886908.1 or WP_002895865.1 or WP_004148093.1 or KPNIH23_RS10350 or WP_002913829.1 or KPNIH23_RS16465 or WP_002914970.1 or WP_002914881.1 or KPNIH23_RS18745 or WP_002916322.1 or KPNIH23_RS19400 or KPNIH23_RS26980 or WP_002912837.1 or KPNIH23_RS12325 or WP_002901977.1 or KPNIH23_RS14095 or WP_002886908.1 or WP_002895865.1 or WP_004148093.1 or KPNIH23_RS10350 or WP_002913829.1 or KPNIH23_RS16465 | -
Glucose-1-phosphatase | D-Glucose 1-phosphate + Water <-> D-glucose + hydrogenphosphate | cytoplasm | 3.1.3.10 | KPNIH23_RS20370 | -
aldose 1-epimerase (glucose), reversible | beta D-glucose <-> D-glucose | cytoplasm | 5.1.3.3 | WP_002914015.1 or KPNIH23_RS06045 or KPNIH23_RS06030 | -
Hexokinase (D-Glucose:ATP) | ATP + D-glucose -> ADP + D-Glucose 6-phosphate + proton | cytoplasm | 2.7.1.1, 2.7.1.2 | KPNIH23_RS12685 or WP_002913377.1 or KPNIH23_RS15020 | -
Enolase | D-Glycerate 2-phosphate <-> Water + Phosphoenolpyruvate | cytoplasm | 4.2.1.11 | 1168064.3.377_3.peg | -
Pyruvate Kinase | ADP + proton + Phosphoenolpyruvate -> ATP + Pyruvate | cytoplasm | 2.7.1.40 | 1168064.3.612_36.peg or 1168064.3.976_36.peg | -
L-Lactate Dehydrogenase | L-lactate + Nicotinamide adenine dinucleotide <-> proton + Nicotinamide adenine dinucleotide - reduced + Pyruvate | cytoplasm | 1.1.1.27 | KPNIH23_RS24865 or KPNIH23_RS19950 or KPNIH23_RS24640 or WP_002904491.1 or WP_002904491.1 or KPNIH23_RS24640 or KPNIH23_RS19950 or KPNIH23_RS24865 | -
phosphoenolpyruvate synthase | ATP + Water + Pyruvate -> AMP + 2 proton + Phosphoenolpyruvate + hydrogenphosphate | cytoplasm | 2.7.9.2 | KPNIH23_RS24945 or WP_002909055.1 | -
fructose-1-phosphate kinase | ATP + D-Fructose 1-phosphate -> ADP + D-Fructose 1,6-bisphosphate + proton | cytoplasm | 2.7.1.56 | ((WP_002912941.1 or KPNIH23_RS27090 or WP_002917970.1) and unknown gene) or KPNIH23_RS06040 or WP_002895144.1 | -
ATPD-glucose 6-phosphotransferase | ATP + beta D-glucose -> ADP + beta-D-glucose 6-phosphate + proton | cytoplasm | 2.7.1.1 | KPNIH23_RS15020 or WP_002913377.1 or KPNIH23_RS12685 | -
3-Phospho-D-erythronate hydro-lyase | 3-Phospho-D-erythronate <-> Water + Phosphoenol-4-deoxy-3-tetrulosonate | cytoplasm | - | WP_004151109.1 or KPNIH23_RS27385 | -
Phosphofructokinase | ATP + D-Tagatose 6-phosphate -> ADP + proton + D-Tagatose 1,6-biphosphate | cytoplasm | 2.7.1.11 | (unknown gene and (WP_002912941.1 or KPNIH23_RS27090 or WP_002917970.1)) or KPNIH23_RS12655 or KPNIH23_RS15925 or WP_002910406.1 or WP_002895144.1 or KPNIH23_RS06040 | -

Genes: WP_002886908.1, KPNIH23_RS10350, WP_002895865.1, WP_004148093.1, WP_002913829.1, KPNIH23_RS16465, WP_002914970.1, WP_002914881.1, KPNIH23_RS19400, KPNIH23_RS26980, WP_002912837.1, WP_002916322.1, KPNIH23_RS18745, WP_002901977.1, KPNIH23_RS12325, KPNIH23_RS14095, KPNIH23_RS11860, KPNIH23_RS17390, WP_002885145.1, KPNIH23_RS20250, WP_002901258.1, KPNIH23_RS25315, WP_002886990.1, KPNIH23_RS25135, KPNIH23_RS03580, WP_002904422.1, KPNIH23_RS04880, WP_004151164.1, WP_004173730.1, WP_002901714.1, KPNIH23_RS19005, WP_004173351.1, KPNIH23_RS24660, WP_004151585.1, WP_004151427.1, KPNIH23_RS15675, WP_002915818.1, WP_002901243.1, KPNIH23_RS13555, KPNIH23_RS13035, WP_004151810.1, WP_004151779.1, WP_004151035.1, KPNIH23_RS26715, WP_004151568.1, WP_004152003.1, WP_004150814.1, 1168064.3.377_3.peg, 1168064.3.2067_4.peg, 1168064.3.3059_5.peg, 1168064.3.813_5.peg, 1168064.3.1292_8.peg, 1168064.3.2477_10.peg, WP_002912941.1, KPNIH23_RS27090, WP_002917970.1, KPNIH23_RS06040, WP_002895144.1, KPNIH23_RS20370, KPNIH23_RS18500, WP_002884631.1, WP_002914015.1, KPNIH23_RS06045, KPNIH23_RS06030, 1168064.3.733_11.peg, 1168064.3.734_11.peg, 1168064.3.5381_12.peg, KPNIH23_RS12685, WP_002913377.1, KPNIH23_RS15020, KPNIH23_RS24865, KPNIH23_RS19950, KPNIH23_RS24640, WP_002904491.1, KPNIH23_RS08205, KPNIH23_RS18330, KPNIH23_RS18325, WP_004151782.1, WP_004151109.1, KPNIH23_RS27385, 1168064.3.2450_22.peg, 1168064.3.3132_22.peg, 1168064.3.557_23.peg, KPNIH23_RS12655, KPNIH23_RS15925, WP_002910406.1, 1168064.3.1918_27.peg, 1168064.3.3058_30.peg, 1168064.3.1622_34.peg, 1168064.3.3843_33.peg, 1168064.3.4502_33.peg, 1168064.3.5427_33.peg, KPNIH23_RS19655, KPNIH23_RS24945, WP_002909055.1, 1168064.3.612_36.peg, 1168064.3.976_36.peg, KPNIH23_RS15030, 1168064.3.2481_45.peg